Aflatoxin biosynthesis in Chamaesiphon minutus PCC 6605
Subsystem of Path2Models BMID000000142669, a genome-scale metabolic model of Chamaesiphon minutus PCC 6605. It holds 1 reaction and 4 genes.
The model assigns no subsystems; reactions are grouped by the KEGG pathway of their KEGG reaction, so a group may be only a fragment of its pathway. Arrows are two-way because the pipeline did not curate directions.

1. Acetyl-CoA:carbon-dioxide ligase (ADP-forming), EC 6.4.1.2
   H(+) + malonyl-CoA(5-) + ADP + phosphate <-> acetyl-CoA(4-) + ATP + bicarbonate  (intracellular)
   Genes: Cha6605_3716 or Cha6605_4394 or Cha6605_5377 or Cha6605_5416
   KEGG R00742

Genes: Cha6605_3716, Cha6605_4394, Cha6605_5377, Cha6605_5416